Organism: Saccharomyces cerevisiae
Category: Metabolite Pathway / Metabolic

## Summary
The biosynthesis of cardiolipin (CL) begins in the endoplasmic reticulum. Glycerone phosphate interacts with an NADPH resulting in the release of NADP and glycerol 3-phosphate. Glycerol 3-phosphate reacts with glycerol-3-phosphate O-acyltransferase resulting in the release of 1-acyl-sn-glycerol 3-phosphate (lysophosphatidic acid or LysoPA). The resulting compound reacts with an acyl-CoA via lysophosphatidate acyltransferase, resulting in the release of a phosphatidic acid (PA or 1,2-diacyl-sn-glycerol 3-phosphate). Phosphatidic acid is transported to the mitochondrial outer membrane. Once in, it gets transported into the mitochondrial inner membrane. The phosphatidic acid reacts with cytidine triphosphate through a phosphatidate cytidyltransferase resulting in the release of a CDP-diacylglycerol (CDP-DG). The resulting compound reacts with a glycerol 3-phosphate through a CDP-diacylglycerol-glycerol-3-phosphate 3-phosphatidyltransferase resulting in the release of cytidine monophosphate and phosphatidylglycerophosphate (PGP). PGP reacts with phosphatidylglycerophosphatase GEP4 resulting in the release of phosphatidylglycerol (PG). PG reacts with a CDP-DG through a cardiolipin synthase resulting in the release of CL and cytidine monophosphate. Cardiolipin remodelling begins with the removal of an acyl chain to form 1-monolysocardiolipin (1-MLCL) via the lipase Cld1p. This is followed by the enzyme Taz1p transferring an acyl chain from a phospholipid (e.g. phosphatidylcholine) to reform cardiolipin.

## Reactions
1. Hydrogen Ion + Glycerone phosphate + NADPH => NADP + Glycerol 3-phosphate
2. (2E)-Hexadecenoyl-CoA + Glycerol 3-phosphate => Coenzyme A + 1-palmitoylglycerol 3-phosphate; catalysed by Glycerol-3-phosphate O-acyltransferase (GPT2, SCT1)
3. Palmityl-CoA + 1-palmitoylglycerol 3-phosphate => Coenzyme A + PA(14:1(11Z)/14:1(11Z)); catalysed by oleoyl-CoA: lysophosphatidate acyltransferase (LOA1, ALE1, TGL4, SLC1, TGL5)
4. Transport: PA(14:1(11Z)/14:1(11Z)) [Mitochondrial Outer Membrane] => PA(14:1(11Z)/14:1(11Z)) [Inner Membrane]; transporter: Ups1/Mdm35p heterodimer (UPS1, MDM35)
5. Transport: PA(14:1(11Z)/14:1(11Z)) [Endoplasmic Reticulum] => PA(14:1(11Z)/14:1(11Z)) [Mitochondrial Outer Membrane]; transporter: ERMES COMPLEX (MMM1, MDM12, MDM10, MDM34)
6. Cytidine triphosphate + PA(14:1(11Z)/14:1(11Z)) + Hydrogen Ion => Pyrophosphate + CDP-DG(14:1(11Z)/14:1(11Z)); catalysed by Phosphatidate cytidylyltransferase (CDS1, TAM41); EC 2.7.7.41
7. CDP-DG(14:1(11Z)/14:1(11Z)) + Glycerol 3-phosphate => Cytidine monophosphate + PGP(16:0/16:0) + Hydrogen Ion; catalysed by CDP-diacylglycerol--glycerol-3-phosphate 3-phosphatidyltransferase (PGS1); EC 2.7.8.5
8. Water + PGP(16:0/16:0) => PG(16:0/16:0) + Phosphate; catalysed by Phosphatidylglycerophosphatase GEP4, mitochondrial (GEP4); EC 3.1.3.27
9. PG(16:0/16:0) + CDP-DG(14:1(9Z)/28:1(9Z)) => Cytidine monophosphate + Hydrogen Ion + CL(14:1(11Z)/14:1(11Z)/14:1(9Z)/28:1(9Z)); catalysed by Cardiolipin synthase (CMP-forming) (CRD1); EC 2.7.8.41
10. CL(14:1(11Z)/14:1(11Z)/14:1(9Z)/28:1(9Z)) => CL(14:1(11Z)/14:1(11Z)/14:1(9Z)/28:1(9Z)) (the change is not specified)
11. CL(14:1(11Z)/14:1(11Z)/14:1(9Z)/28:1(9Z)) => 1-MLCL(0:0/16:0/16:0/16:0); catalysed by lipase Cldp1 (CENPK1137D_3078)
12. 1-MLCL(0:0/16:0/16:0/16:0) => 2-MLCL(16:0/16:0/16:0/0:0)
13. 2-MLCL(16:0/16:0/16:0/0:0) => 2-MLCL(16:0/16:0/16:0/0:0) (the change is not specified)
14. 2-MLCL(16:0/16:0/16:0/0:0) => CL(14:1(11Z)/14:1(11Z)/14:1(9Z)/28:1(9Z)); catalysed by transacylase Taz1p (CENPK1137D_1833)

## Proteins
Glycerol-3-phosphate O-acyltransferase 2 (GPT2, P36148); Glycerol-3-phosphate O-acyltransferase 1 (SCT1, P32784); acyl-CoA:lyso-phospholipid acyltransferase (ALE1, Q08548); Probable 1-acyl-sn-glycerol-3-phosphate acyltransferase (SLC1, P33333); Lipase 4 (TGL4, P36165); Lysophosphatidic acid:oleoyl-CoA acyltransferase 1 (LOA1, Q06508); Lipase 5 (TGL5, Q12043); CDP-diacylglycerol--glycerol-3-phosphate 3-phosphatidyltransferase (PGS1, P25578); Phosphatidate cytidylyltransferase, mitochondrial (TAM41, P53230); Phosphatidylglycerophosphatase GEP4, mitochondrial (GEP4, P38812); Protein UPS1, mitochondrial (UPS1, Q05776); Mitochondrial distribution and morphology protein 34 (MDM34, P53083); Phosphatidate cytidylyltransferase (CDS1, P38221); Mitochondrial distribution and morphology protein 35 (MDM35, O60200); Maintenance of mitochondrial morphology protein 1 (MMM1, P41800); Mitochondrial distribution and morphology protein 10 (MDM10, P18409); Mitochondrial distribution and morphology protein 12 (MDM12, Q92328); Cardiolipin synthase (CMP-forming) (CRD1, Q07560); lipase Cldp1 (CENPK1137D_3078, N1P9W4); transacylase Taz1p (CENPK1137D_1833, N1NWI7)

## Metabolites
(2E)-Hexadecenoyl-CoA; 1-MLCL(0:0/16:0/16:0/16:0); 1-palmitoylglycerol 3-phosphate; 2-MLCL(16:0/16:0/16:0/0:0); CDP-DG(14:1(11Z)/14:1(11Z)); CDP-DG(14:1(9Z)/28:1(9Z)); CL(14:1(11Z)/14:1(11Z)/14:1(9Z)/28:1(9Z)); Coenzyme A; Cytidine monophosphate; Cytidine triphosphate; Glycerol 3-phosphate; Glycerone phosphate; Hydrogen Ion; NADP; NADPH; PA(14:1(11Z)/14:1(11Z)); PG(16:0/16:0); PGP(16:0/16:0); Palmityl-CoA; Phosphate; Pyrophosphate; Water

## References
PMID 8196651, PMID 7961476, PMID 15210723, PMID 7476212, PMID 8789261, PMID 9169874, PMID 11544256, PMID 8196765, PMID 24374639, PMID 7608137, PMID 1332308, PMID 8972579, PMID 8203164

Pathway: Cardiolipin Biosynthesis CL(14:1(11Z)/14:1(11Z)/14:1(9Z)/28:1(9Z)) (SMP0008501, PW009359)